AGORA2 Actinobacillus pleuropneumoniae serovar 2 str S1536: Nucleotide sugar metabolism
Organism: Actinobacillus pleuropneumoniae serovar 2 str S1536
7 reactions and 14 genes.

1. GTP:alpha-D-glucose-1-phosphate guanylyltransferase (AGPGT)
   D-Glucose 1-phosphate + GTP + H+ -> GDP-glucose + Diphosphate  (cytosol)
   Genes: APPSER2_RS00300 or WP_005618701.1

2. CDP-3,6-dideoxy-D-glucose 2-epimerase (DDOGE)
   CDP-3,6-dideoxy-D-glucose <-> CDP-3,6-dideoxy-D-mannose  (cytosol)
   Genes: WP_005602243.1 or APPSER2_RS07705

3. ADP:glucose-1-phosphate adenylyltransferase (G1PAT)
   ADP + D-Glucose 1-phosphate + H+ <-> ADP alpha-D-glucoside(2-) + phosphate  (cytosol)
   Genes: WP_005602711.1

4. Glucose-1-Phosphate Thymidylyltransferase (G1PTT), EC 2.7.7.24
   dTTP + D-Glucose 1-phosphate + H+ -> dTDP-glucose(2-) + Diphosphate  (cytosol)
   Genes: WP_005602118.1 or APPSER2_RS07260

5. DTDPglucose 4, 6-Dehydratase (TDPGDH), EC 4.2.1.46
   dTDP-glucose(2-) -> dTDP-4-dehydro-6-deoxy-alpha-D-glucose(2-) + H2O  (cytosol)
   Genes: APPSER2_RS07255 or WP_005602116.1 or APPSER2_RS07825

6. ADP:D-ribose-5-phosphate adenylyltransferase (R5PAT)
   ADP + H+ + alpha-D-Ribose 5-phosphate <-> ADPribose + phosphate  (cytosol)
   Genes: WP_005602292.1 or APPSER2_RS07850

7. ATP:D-ribose-5-phosphate 1-phosphotransferase (R5PPT)
   ATP + alpha-D-Ribose 5-phosphate <-> ADP + H+ + D-Ribose 1,5-bisphosphate  (cytosol)
   Genes: DRF63_RS03370 [WP_005596891.1] or APPSER2_RS02835